AGORA2 Bacillus cereus VD156: Fluorobenzoate degradation
Organism: Bacillus cereus VD156
3 reactions and 1 gene.

reaction | equation | compartment | EC | gene rule | PMID
3-fluorocyclohexadiene-cis,cis-1,2-diol-1-carboxylate:NAD+oxidoreductase (decarboxylating) | 3-Fluorocyclohexadiene-cis,cis-1,2-diol-1-carboxylate + NAD+ => 3-Fluorocatechol + CO2 + NADH | cytosol | - | WP_001048430.1 | -
4-fluorocyclohexadiene-cis,cis-1,2-diol-1-carboxylate:NAD+oxidoreductase (decarboxylating) | 4-Fluorocyclohexadiene-cis,cis-1,2-diol-1-carboxylate + NAD+ <=> 4-Fluorocatechol + CO2 + NADH | cytosol | - | WP_001048430.1 | -
5-Fluorocyclohexadiene-cis,cis-1,2-diol-1-carboxylate:NAD+oxidoreductase (decarboxylating) | 5-Fluorocyclohexadiene-cis,cis-1,2-diol-1-carboxylate + NAD+ <=> 4-Fluorocatechol + CO2 + NADH | cytosol | - | WP_001048430.1 | -